One subsystem of L_lactis_3A (DriesClose/Validation-PaRMMoSaHN), a genome-scale metabolic model of an organism or community that the file does not name: 10 reactions and 4 genes.

- H2O + S-Adenosyl-homocysteine <-> Adenine + S-Ribosylhomocysteine in the cytosol. S-Adenosyl-L-homocysteine homocysteinylribohydrolase (EC 3.2.2.9), encoded by EABAIN_10520.
- H2O + 5-Methylthioadenosine <-> Adenine + 5-Methylthio-D-ribose in the cytosol. Methylthioadenosine methylthioribohydrolase (EC 3.2.2.9, 3.2.2.16), encoded by EABAIN_10520.
- H2O + 5'-Deoxyadenosine <-> Adenine + 5'-deoxyribose in the cytosol. 5'-deoxyadenosine nuclosidase (EC 3.2.2.9), encoded by EABAIN_10520.
- H2O + 5'-Deoxyadenosine <-> Adenine + 5-Deoxy-D-ribose in the cytosol. 5'-deoxyadenosine nuclosidase (EC 3.2.2.9), encoded by EABAIN_10520.
- H2O + S-Ribosylhomocysteine <-> Homocysteine + D-Ribose in the cytosol. S-(5-deoxy-D-ribos-5-yl)-L-homocysteine homocysteine-lyase (EC 4.4.1.21, 3.13.1.2), encoded by EABAIN_01530.
- Homocysteine + 5-Methyltetrahydropteroyltri-L-glutamate -> L-Methionine + Tetrahydropteroyltri-L-glutamate in the cytosol. 5-Methyltetrahydropteroyltri-L-glutamate:L-homocysteine S-methyltransferase (EC 2.1.1.14), encoded by EABAIN_06750.
- H2O + ATP + L-Methionine -> PPi + Phosphate + H+ + S-Adenosyl-L-methionine in the cytosol. ATP:L-methionine S-adenosyltransferase (EC 2.5.1.6, 2.4.2.13), encoded by EABAIN_10630.
- 5-Methyltetrahydropteroyltri-L-glutamate + Selenohomocysteine <-> Tetrahydropteroyltri-L-glutamate + Selenomethionine in the cytosol. 5-methyltetrahydropteroyltri-L-glutamate:L-selenohomocysteine Se-methyltransferase (EC 2.1.1.14), encoded by EABAIN_06750.
- H2O + ATP + Selenomethionine -> PPi + Phosphate + H+ + Se-Adenosylselenomethionine in the cytosol. ATP:L-selenomethione S-adenosyltransferase (EC 2.5.1.6, 2.4.2.13), encoded by EABAIN_10630.
- S-Ribosylhomocysteine <-> Homocysteine + 4-5-dihydroxy-2-3-pentanedione in the cytosol. S-ribosylhomocysteine lyase (EC 4.4.1.21, 3.13.1.2), encoded by EABAIN_01530.

Genes: EABAIN_10630, EABAIN_10520, EABAIN_01530, EABAIN_06750

Subsystem: PWY-6151-GS